One subsystem of GCA_025147325.1 (dienerlab/2026_strain_course), a genome-scale metabolic model of an organism or community that the file does not name: 77 reactions and 17 genes.

1. ATP:D-glucose 6-phosphotransferase, EC 2.7.1.1, 2.7.1.2
   D-Glucose + ATP → H+ + ADP + D-glucose-6-phosphate  (cytosol)
   Genes: CP102262_1_1061

2. D-glucose-6-phosphate aldose-ketose-isomerase, EC 5.3.1.9
   D-glucose-6-phosphate ⇌ D-fructose-6-phosphate  (cytosol)
   Genes: CP102262_1_3397 or CP102262_1_633 or CP102262_1_65

3. ATP:D-fructose-6-phosphate 1-phosphotransferase, EC 2.7.1.11
   ATP + D-fructose-6-phosphate → H+ + ADP + D-fructose-1,6-bisphosphate  (cytosol)
   Genes: CP102262_1_3053 or CP102262_1_3333 or CP102262_1_773

4. D-fructose-1,6-bisphosphate D-glyceraldehyde-3-phosphate-lyase (glycerone-phosphate-forming), EC 4.1.2.13
   D-fructose-1,6-bisphosphate ⇌ Glycerone-phosphate + Glyceraldehyde3-phosphate  (cytosol)
   Genes: CP102262_1_2870 or CP102262_1_3057

5. D-glyceraldehyde-3-phosphate aldose-ketose-isomerase, EC 5.3.1.1
   Glyceraldehyde3-phosphate ⇌ Glycerone-phosphate  (cytosol)
   Genes: CP102262_1_1248

6. Sedoheptulose 1,7-bisphosphate D-glyceraldehyde-3-phosphate-lyase, EC 4.1.2.13
   Sedoheptulose 1,7-bisphosphate ⇌ Glycerone-phosphate + D-Erythrose4-phosphate  (cytosol)
   Genes: CP102262_1_2870 or CP102262_1_3057

7. D-Fructose 1-phosphate D-glyceraldehyde-3-phosphate-lyase, EC 4.1.2.13
   D-fructose-1-phosphate ⇌ Glycerone-phosphate + D-Glyceraldehyde  (cytosol)
   Genes: CP102262_1_2870 or CP102262_1_3057

8. beta-D-fructose-1,6-bisphosphate D-glyceraldehyde-3-phosphate-lyase (glycerone-phosphate-forming), EC 4.1.2.13
   1,6-di-O-phosphonato-beta-D-fructofuranose ⇌ Glycerone-phosphate + Glyceraldehyde3-phosphate  (cytosol)
   Genes: CP102262_1_2870 or CP102262_1_3057

9. D-Glyceraldehyde-3-phosphate:NAD+ oxidoreductase(phosphorylating), EC 1.2.1.12
   Phosphate + NAD + Glyceraldehyde3-phosphate ⇌ H+ + NADH + 1,3-Bisphospho-D-glycerate  (cytosol)
   Genes: CP102262_1_1346

10. ATP:3-phospho-D-glycerate 1-phosphotransferase, EC 2.7.2.3
   ATP + 3-Phosphoglycerate ⇌ ADP + 1,3-Bisphospho-D-glycerate  (cytosol)
   Genes: CP102262_1_1491

11. 3-phospho-D-glycerate 1,2-phosphomutase, EC 5.4.2.11
   H+ + 1,3-Bisphospho-D-glycerate → DPG  (cytosol)
   Genes: CP102262_1_3056

12. 2,3-bisphospho-D-glycerate 2-phosphohydrolase, EC 5.4.2.11
   H2O + DPG → 2 H+ + Phosphate + 3-Phosphoglycerate  (cytosol)
   Genes: CP102262_1_3056

13. 2-Phospho-D-glycerate 2,3-phosphomutase, EC 5.4.2.12
   2-Phospho-D-glycerate ⇌ 3-Phosphoglycerate  (cytosol)
   Genes: CP102262_1_250 or CP102262_1_3056 or CP102262_1_824

14. CTP:D-fructose-6-phosphate 1-phosphotransferase, EC 2.7.1.11
   CTP + D-fructose-6-phosphate → H+ + CDP + D-fructose-1,6-bisphosphate  (cytosol)
   Genes: CP102262_1_3053 or CP102262_1_3333 or CP102262_1_773

15. CTP:pyruvate 2-O-phosphotransferase, EC 2.7.1.40
   H+ + Phosphoenolpyruvate + CDP → Pyruvate + CTP  (cytosol)
   Genes: CP102262_1_565

16. CTP:Sedoheptulose 7-phosphate 1-phosphotransferase, EC 2.7.1.11
   CTP + Sedoheptulose7-phosphate → H+ + CDP + Sedoheptulose 1,7-bisphosphate  (cytosol)
   Genes: CP102262_1_3053 or CP102262_1_3333 or CP102262_1_773

17. CTP:D-Tagatose 6-phosphate 1-phosphotransferase, EC 2.7.1.11
   CTP + D-Tagatose 6-phosphate → H+ + CDP + D-Tagatose 1,6-biphosphate  (cytosol)
   Genes: CP102262_1_3053 or CP102262_1_3333 or CP102262_1_773

18. CTP:D-fructose-6-phosphate 1-phosphotransferase, EC 2.7.1.11
   CTP + 6-O-phosphonato-beta-D-fructofuranose → H+ + CDP + 1,6-di-O-phosphonato-beta-D-fructofuranose  (cytosol)
   Genes: CP102262_1_3053 or CP102262_1_3333 or CP102262_1_773

19. UTP:D-fructose-6-phosphate 1-phosphotransferase, EC 2.7.1.11
   UTP + D-fructose-6-phosphate → H+ + UDP + D-fructose-1,6-bisphosphate  (cytosol)
   Genes: CP102262_1_3053 or CP102262_1_3333 or CP102262_1_773

20. ITP:D-fructose-6-phosphate 1-phosphotransferase, EC 2.7.1.11
   ITP + D-fructose-6-phosphate → H+ + IDP + D-fructose-1,6-bisphosphate  (cytosol)
   Genes: CP102262_1_3053 or CP102262_1_3333 or CP102262_1_773

21. ITP:pyruvate 2-O-phosphotransferase, EC 2.7.1.40
   H+ + Phosphoenolpyruvate + IDP → Pyruvate + ITP  (cytosol)
   Genes: CP102262_1_565

22. ITP:D-glucose 6-phosphotransferase, EC 2.7.1.1, 2.7.1.2
   D-Glucose + ITP → H+ + D-glucose-6-phosphate + IDP  (cytosol)
   Genes: CP102262_1_1061

23. alpha-D-Glucose 6-phosphate ketol-isomerase, EC 5.3.1.9
   D-glucose-6-phosphate ⇌ beta-D-Glucose 6-phosphate  (cytosol)
   Genes: CP102262_1_3397 or CP102262_1_633 or CP102262_1_65

24. beta-D-Glucose 6-phosphate ketol-isomerase, EC 5.3.1.9
   beta-D-Glucose 6-phosphate ⇌ D-fructose-6-phosphate  (cytosol)
   Genes: CP102262_1_3397 or CP102262_1_633 or CP102262_1_65

25. ITP:D-fructose 6-phosphotransferase, EC 2.7.1.1, 2.7.1.2
   D-Fructose + ITP → H+ + IDP + D-fructose-6-phosphate  (cytosol)
   Genes: CP102262_1_1061

26. ITP:D-mannose 6-phosphotransferase, EC 2.7.1.1, 2.7.1.2
   ITP + D-Mannose → H+ + IDP + D-mannose-6-phosphate  (cytosol)
   Genes: CP102262_1_1061

27. ITP:Sedoheptulose 7-phosphate 1-phosphotransferase, EC 2.7.1.11
   ITP + Sedoheptulose7-phosphate → H+ + IDP + Sedoheptulose 1,7-bisphosphate  (cytosol)
   Genes: CP102262_1_3053 or CP102262_1_3333 or CP102262_1_773

28. ITP:D-glucosamine 6-phosphotransferase, EC 2.7.1.1, 2.7.1.2
   ITP + GLUM → H+ + IDP + D-Glucosamine phosphate  (cytosol)
   Genes: CP102262_1_1061

29. ITP:D-hexose 6-phosphotransferase, EC 2.7.1.1, 2.7.1.2
   ITP + D-Hexose → IDP + D-Hexose 6-phosphate  (cytosol)
   Genes: CP102262_1_1061

30. ITP:D-hexose 6-phosphotransferase, EC 2.7.1.1, 2.7.1.2
   ITP + Sorbitol → H+ + IDP + Sorbitol 6-phosphate  (cytosol)
   Genes: CP102262_1_1061

31. ITP:D-Tagatose 6-phosphate 1-phosphotransferase, EC 2.7.1.11
   ITP + D-Tagatose 6-phosphate → H+ + IDP + D-Tagatose 1,6-biphosphate  (cytosol)
   Genes: CP102262_1_3053 or CP102262_1_3333 or CP102262_1_773

32. ITP:D-glucose 6-phosphotransferase, EC 2.7.1.1, 2.7.1.2
   ITP + ALPHA-D-GLUCOSE → H+ + IDP + 6-O-phosphonato-alpha-D-glucopyranose  (cytosol)
   Genes: CP102262_1_1061

33. alpha-D-Glucose 6-phosphate ketol-isomerase, EC 5.3.1.9
   6-O-phosphonato-alpha-D-glucopyranose ⇌ 6-O-phosphonato-beta-D-fructofuranose  (cytosol)
   Genes: CP102262_1_3397 or CP102262_1_633 or CP102262_1_65

34. UTP:D-fructose-6-phosphate 1-phosphotransferase, EC 2.7.1.11
   UTP + 6-O-phosphonato-beta-D-fructofuranose → H+ + UDP + 1,6-di-O-phosphonato-beta-D-fructofuranose  (cytosol)
   Genes: CP102262_1_3053 or CP102262_1_3333 or CP102262_1_773

35. ITP:D-fructose-6-phosphate 1-phosphotransferase, EC 2.7.1.11
   ITP + 6-O-phosphonato-beta-D-fructofuranose → H+ + IDP + 1,6-di-O-phosphonato-beta-D-fructofuranose  (cytosol)
   Genes: CP102262_1_3053 or CP102262_1_3333 or CP102262_1_773

36. ATP:D-fructose-6-phosphate 1-phosphotransferase, EC 2.7.1.11
   ATP + 6-O-phosphonato-beta-D-fructofuranose → H+ + ADP + 1,6-di-O-phosphonato-beta-D-fructofuranose  (cytosol)
   Genes: CP102262_1_3053 or CP102262_1_3333 or CP102262_1_773

37. ITP:D-glucose 6-phosphotransferase, EC 2.7.1.1, 2.7.1.2
   beta-D-Glucose + ITP → H+ + IDP + beta-D-Glucose 6-phosphate  (cytosol)
   Genes: CP102262_1_1061

38. ITP:D-fructose 6-phosphotransferase, EC 2.7.1.1, 2.7.1.2
   D-Fructose + ITP → H+ + IDP + 6-O-phosphonato-beta-D-fructofuranose  (cytosol)
   Genes: CP102262_1_1061

39. ITP:D-mannose 6-phosphotransferase, EC 2.7.1.1, 2.7.1.2
   ITP + ALPHA-D-MANNOSE → H+ + IDP + D-mannose-6-phosphate  (cytosol)
   Genes: CP102262_1_1061

40. ITP:D-mannose 6-phosphotransferase, EC 2.7.1.1, 2.7.1.2
   ITP + beta-D-Mannose → H+ + IDP + D-mannose-6-phosphate  (cytosol)
   Genes: CP102262_1_1061

41. ITP:D-glucosamine 6-phosphotransferase, EC 2.7.1.1, 2.7.1.2
   ITP + beta-D-Glucosamine → H+ + IDP + D-Glucosamine phosphate  (cytosol)
   Genes: CP102262_1_1061

42. 2-phospho-D-glycerate hydro-lyase (phosphoenolpyruvate-forming), EC 4.2.1.11
   2-Phospho-D-glycerate ⇌ H2O + Phosphoenolpyruvate  (cytosol)
   Genes: CP102262_1_2880

43. ATP:pyruvate 2-O-phosphotransferase, EC 2.7.1.40
   H+ + ADP + Phosphoenolpyruvate → Pyruvate + ATP  (cytosol)
   Genes: CP102262_1_565

44. GTP:pyruvate 2-O-phosphotransferase, EC 2.7.1.40
   H+ + Phosphoenolpyruvate + GDP → Pyruvate + GTP  (cytosol)
   Genes: CP102262_1_565

45. UTP:pyruvate 2-O-phosphotransferase, EC 2.7.1.40
   H+ + UDP + Phosphoenolpyruvate → Pyruvate + UTP  (cytosol)
   Genes: CP102262_1_565

46. UTP:Sedoheptulose 7-phosphate 1-phosphotransferase, EC 2.7.1.11
   UTP + Sedoheptulose7-phosphate → H+ + UDP + Sedoheptulose 1,7-bisphosphate  (cytosol)
   Genes: CP102262_1_3053 or CP102262_1_3333 or CP102262_1_773

47. UTP:D-Tagatose 6-phosphate 1-phosphotransferase, EC 2.7.1.11
   UTP + D-Tagatose 6-phosphate → H+ + UDP + D-Tagatose 1,6-biphosphate  (cytosol)
   Genes: CP102262_1_3053 or CP102262_1_3333 or CP102262_1_773

48. dATP:pyruvate 2-O-phosphotransferase, EC 2.7.1.40
   H+ + Phosphoenolpyruvate + dADP → Pyruvate + dATP  (cytosol)
   Genes: CP102262_1_565

49. dATP:D-glucose 6-phosphotransferase, EC 2.7.1.1, 2.7.1.2
   D-Glucose + dATP → H+ + D-glucose-6-phosphate + dADP  (cytosol)
   Genes: CP102262_1_1061

50. dATP:D-fructose 6-phosphotransferase, EC 2.7.1.1, 2.7.1.2
   D-Fructose + dATP → H+ + D-fructose-6-phosphate + dADP  (cytosol)
   Genes: CP102262_1_1061

51. dATP:D-mannose 6-phosphotransferase, EC 2.7.1.1, 2.7.1.2
   dATP + D-Mannose → H+ + dADP + D-mannose-6-phosphate  (cytosol)
   Genes: CP102262_1_1061

52. dATP:D-glucosamine 6-phosphotransferase, EC 2.7.1.1, 2.7.1.2
   dATP + GLUM → H+ + D-Glucosamine phosphate + dADP  (cytosol)
   Genes: CP102262_1_1061

53. dATP:D-hexose 6-phosphotransferase, EC 2.7.1.1, 2.7.1.2
   dATP + D-Hexose → dADP + D-Hexose 6-phosphate  (cytosol)
   Genes: CP102262_1_1061

54. dATP:D-hexose 6-phosphotransferase, EC 2.7.1.1, 2.7.1.2
   dATP + Sorbitol → H+ + dADP + Sorbitol 6-phosphate  (cytosol)
   Genes: CP102262_1_1061

55. dATP:D-glucose 6-phosphotransferase, EC 2.7.1.1, 2.7.1.2
   dATP + ALPHA-D-GLUCOSE → H+ + dADP + 6-O-phosphonato-alpha-D-glucopyranose  (cytosol)
   Genes: CP102262_1_1061

56. dATP:D-glucose 6-phosphotransferase, EC 2.7.1.1, 2.7.1.2
   beta-D-Glucose + dATP → H+ + dADP + beta-D-Glucose 6-phosphate  (cytosol)
   Genes: CP102262_1_1061

57. dATP:D-fructose 6-phosphotransferase, EC 2.7.1.1, 2.7.1.2
   D-Fructose + dATP → H+ + dADP + 6-O-phosphonato-beta-D-fructofuranose  (cytosol)
   Genes: CP102262_1_1061

58. dATP:D-mannose 6-phosphotransferase, EC 2.7.1.1, 2.7.1.2
   dATP + ALPHA-D-MANNOSE → H+ + dADP + D-mannose-6-phosphate  (cytosol)
   Genes: CP102262_1_1061

59. dATP:D-mannose 6-phosphotransferase, EC 2.7.1.1, 2.7.1.2
   dATP + beta-D-Mannose → H+ + dADP + D-mannose-6-phosphate  (cytosol)
   Genes: CP102262_1_1061

60. dATP:D-glucosamine 6-phosphotransferase, EC 2.7.1.1, 2.7.1.2
   dATP + beta-D-Glucosamine → H+ + D-Glucosamine phosphate + dADP  (cytosol)
   Genes: CP102262_1_1061

61. dGTP:pyruvate 2-O-phosphotransferase, EC 2.7.1.40
   H+ + Phosphoenolpyruvate + dGDP → Pyruvate + dGTP  (cytosol)
   Genes: CP102262_1_565

62. NTP:pyruvate O2-phosphotransferase, EC 2.7.1.40
   H+ + Phosphoenolpyruvate + NDP → Pyruvate + NTP  (cytosol)
   Genes: CP102262_1_565

63. ATP:D-fructose 6-phosphotransferase, EC 2.7.1.1, 2.7.1.2
   ATP + D-Fructose → H+ + ADP + D-fructose-6-phosphate  (cytosol)
   Genes: CP102262_1_1061

64. ATP:D-mannose 6-phosphotransferase, EC 2.7.1.1, 2.7.1.2
   ATP + D-Mannose → H+ + ADP + D-mannose-6-phosphate  (cytosol)
   Genes: CP102262_1_1061

65. ATP:beta-D-glucose 6-phosphotransferase, EC 2.7.1.1, 2.7.1.2
   beta-D-Glucose + ATP → H+ + ADP + beta-D-Glucose 6-phosphate  (cytosol)
   Genes: CP102262_1_1061

66. ATP:Sedoheptulose 7-phosphate 1-phosphotransferase, EC 2.7.1.11
   ATP + Sedoheptulose7-phosphate → H+ + ADP + Sedoheptulose 1,7-bisphosphate  (cytosol)
   Genes: CP102262_1_3053 or CP102262_1_3333 or CP102262_1_773

67. ATP:D-glucosamine 6-phosphotransferase, EC 2.7.1.1, 2.7.1.2
   ATP + GLUM → H+ + ADP + D-Glucosamine phosphate  (cytosol)
   Genes: CP102262_1_1061

68. ATP:D-hexose 6-phosphotransferase, EC 2.7.1.1, 2.7.1.2
   ATP + D-Hexose → ADP + D-Hexose 6-phosphate  (cytosol)
   Genes: CP102262_1_1061

69. ATP:D-hexose 6-phosphotransferase, EC 2.7.1.1, 2.7.1.2
   ATP + Sorbitol → H+ + ADP + Sorbitol 6-phosphate  (cytosol)
   Genes: CP102262_1_1061

70. ATP:D-tagatose-6-phosphate 1-phosphotransferase, EC 2.7.1.11
   ATP + D-Tagatose 6-phosphate → H+ + ADP + D-Tagatose 1,6-biphosphate  (cytosol)
   Genes: CP102262_1_3053 or CP102262_1_3333 or CP102262_1_773

71. 3-Phospho-D-erythronate hydro-lyase, EC 4.2.1.11
   3-Phospho-D-erythronate ⇌ H2O + Phosphoenol-4-deoxy-3-tetrulosonate  (cytosol)
   Genes: CP102262_1_2880

72. ATP:D-fructose 6-phosphotransferase, EC 2.7.1.1, 2.7.1.2
   ATP + D-Fructose → H+ + ADP + 6-O-phosphonato-beta-D-fructofuranose  (cytosol)
   Genes: CP102262_1_1061

73. ATP:D-mannose 6-phosphotransferase, EC 2.7.1.1, 2.7.1.2
   ATP + ALPHA-D-MANNOSE → H+ + ADP + D-mannose-6-phosphate  (cytosol)
   Genes: CP102262_1_1061

74. ATP:D-mannose 6-phosphotransferase, EC 2.7.1.1, 2.7.1.2
   ATP + beta-D-Mannose → H+ + ADP + D-mannose-6-phosphate  (cytosol)
   Genes: CP102262_1_1061

75. ATP:alpha-D-glucose 6-phosphotransferase, EC 2.7.1.1, 2.7.1.2
   ATP + ALPHA-D-GLUCOSE → H+ + ADP + 6-O-phosphonato-alpha-D-glucopyranose  (cytosol)
   Genes: CP102262_1_1061

76. ATP:D-glucosamine 6-phosphotransferase, EC 2.7.1.1, 2.7.1.2
   ATP + beta-D-Glucosamine → H+ + ADP + D-Glucosamine phosphate  (cytosol)
   Genes: CP102262_1_1061

77. ATP:D-fructose 6-phosphotransferase, EC 2.7.1.1, 2.7.1.2
   ATP + FRUCTOSE → H+ + ADP + 6-O-phosphonato-beta-D-fructofuranose  (cytosol)
   Genes: CP102262_1_1061

Genes: CP102262_1_565, CP102262_1_1061, CP102262_1_2880, CP102262_1_3053, CP102262_1_3333, CP102262_1_773, CP102262_1_3397, CP102262_1_633, CP102262_1_65, CP102262_1_1248, CP102262_1_1346, CP102262_1_2870, CP102262_1_3057, CP102262_1_1491, CP102262_1_3056, CP102262_1_250, CP102262_1_824

Subsystem: glycolysis III (from glucose)